# Metabolic pathways - Cyanobacterium stanieri (part 1 of 6)
KEGG pathway csn01100
Organism: Cyanobacterium stanieri (Prokaryotes > Bacteria > Cyanobacteriota > Cyanobacterium)
Projected from a reference pathway through KEGG orthologs, so not all of it need apply to this organism.
Class: Pathway map

## Fatty acid biosynthesis, elongation (module M00083, complete in this genome)
(1) Acetyl-[acyl-carrier protein] + Malonyl-[acyl-carrier protein] <=> Acetoacetyl-[acp]. Acetyl-[acyl-carrier protein] + Malonyl-[acyl-carrier protein] <=> Acetoacetyl-[acp] + CO2 + Acyl-carrier protein (R04355, EC 2.3.1.179). Catalysed by 3-oxoacyl-[acyl-carrier-protein] synthase II: Cyast_0368, Cyast_2340.
(2) Acetoacetyl-[acp] <=> (3R)-3-Hydroxybutanoyl-[acyl-carrier protein]. (3R)-3-Hydroxybutanoyl-[acyl-carrier protein] + NADP+ <=> Acetoacetyl-[acp] + NADPH + H+ (R04533, EC 1.1.1.100). Catalysed by 3-oxoacyl-[acyl-carrier protein] reductase: Cyast_0838.
(3) (3R)-3-Hydroxybutanoyl-[acyl-carrier protein] <=> But-2-enoyl-[acyl-carrier protein]. (3R)-3-Hydroxybutanoyl-[acyl-carrier protein] <=> But-2-enoyl-[acyl-carrier protein] + H2O (R04428, EC 4.2.1.59). Catalysed by 3-hydroxyacyl-[acyl-carrier-protein] dehydratase: Cyast_0392.
(4) But-2-enoyl-[acyl-carrier protein] <=> Butyryl-[acp]. Butyryl-[acp] + NAD+ <=> But-2-enoyl-[acyl-carrier protein] + NADH + H+ (R04429, EC 1.3.1.9). Catalysed by enoyl-[acyl-carrier protein] reductase I: Cyast_0523. Alternatively: Butyryl-[acp] + NADP+ <=> But-2-enoyl-[acyl-carrier protein] + NADPH + H+ (R04430, EC 1.3.1.10). Catalysed by enoyl-[acyl-carrier protein] reductase I: Cyast_0523.
(5) Butyryl-[acp] + Malonyl-[acyl-carrier protein] <=> 3-Oxohexanoyl-[acp]. Butyryl-[acp] + Malonyl-[acyl-carrier protein] <=> 3-Oxohexanoyl-[acp] + CO2 + Acyl-carrier protein (R04952, EC 2.3.1.179). Catalysed by 3-oxoacyl-[acyl-carrier-protein] synthase II: Cyast_0368, Cyast_2340.
(6) 3-Oxohexanoyl-[acp] <=> (3R)-3-Hydroxyhexanoyl-[acyl-carrier protein]. (3R)-3-Hydroxyhexanoyl-[acyl-carrier protein] + NADP+ <=> 3-Oxohexanoyl-[acp] + NADPH + H+ (R04953, EC 1.1.1.100). Catalysed by 3-oxoacyl-[acyl-carrier protein] reductase: Cyast_0838.
(7) (3R)-3-Hydroxyhexanoyl-[acyl-carrier protein] <=> trans-Hex-2-enoyl-[acp]. (3R)-3-Hydroxyhexanoyl-[acyl-carrier protein] <=> trans-Hex-2-enoyl-[acp] + H2O (R04954, EC 4.2.1.59). Catalysed by 3-hydroxyacyl-[acyl-carrier-protein] dehydratase: Cyast_0392.
(8) trans-Hex-2-enoyl-[acp] <=> Hexanoyl-[acp]. Hexanoyl-[acp] + NAD+ <=> trans-Hex-2-enoyl-[acp] + NADH + H+ (R04955, EC 1.3.1.9). Catalysed by enoyl-[acyl-carrier protein] reductase I: Cyast_0523. Alternatively: Hexanoyl-[acp] + NADP+ <=> trans-Hex-2-enoyl-[acp] + NADPH + H+ (R04956, EC 1.3.1.10). Catalysed by enoyl-[acyl-carrier protein] reductase I: Cyast_0523.
(9) Hexanoyl-[acp] + Malonyl-[acyl-carrier protein] <=> 3-Oxooctanoyl-[acp]. Hexanoyl-[acp] + Malonyl-[acyl-carrier protein] <=> 3-Oxooctanoyl-[acp] + CO2 + Acyl-carrier protein (R04957, EC 2.3.1.179). Catalysed by 3-oxoacyl-[acyl-carrier-protein] synthase II: Cyast_0368, Cyast_2340.
(10) 3-Oxooctanoyl-[acp] <=> (3R)-3-Hydroxyoctanoyl-[acyl-carrier protein]. (3R)-3-Hydroxyoctanoyl-[acyl-carrier protein] + NADP+ <=> 3-Oxooctanoyl-[acp] + NADPH + H+ (R04536, EC 1.1.1.100). Catalysed by 3-oxoacyl-[acyl-carrier protein] reductase: Cyast_0838.
(11) (3R)-3-Hydroxyoctanoyl-[acyl-carrier protein] <=> trans-Oct-2-enoyl-[acp]. (3R)-3-Hydroxyoctanoyl-[acyl-carrier protein] <=> trans-Oct-2-enoyl-[acp] + H2O (R04537, EC 4.2.1.59). Catalysed by 3-hydroxyacyl-[acyl-carrier-protein] dehydratase: Cyast_0392.
(12) trans-Oct-2-enoyl-[acp] <=> Octanoyl-[acp]. Octanoyl-[acp] + NAD+ <=> trans-Oct-2-enoyl-[acp] + NADH + H+ (R04958, EC 1.3.1.9). Catalysed by enoyl-[acyl-carrier protein] reductase I: Cyast_0523. Alternatively: Octanoyl-[acp] + NADP+ <=> trans-Oct-2-enoyl-[acp] + NADPH + H+ (R04959, EC 1.3.1.10). Catalysed by enoyl-[acyl-carrier protein] reductase I: Cyast_0523.
(13) Octanoyl-[acp] + Malonyl-[acyl-carrier protein] <=> 3-Oxodecanoyl-[acp]. Octanoyl-[acp] + Malonyl-[acyl-carrier protein] <=> 3-Oxodecanoyl-[acp] + CO2 + Acyl-carrier protein (R04960, EC 2.3.1.179). Catalysed by 3-oxoacyl-[acyl-carrier-protein] synthase II: Cyast_0368, Cyast_2340.
(14) 3-Oxodecanoyl-[acp] <=> (3R)-3-Hydroxydecanoyl-[acyl-carrier protein]. (3R)-3-Hydroxydecanoyl-[acyl-carrier protein] + NADP+ <=> 3-Oxodecanoyl-[acp] + NADPH (R04534, EC 1.1.1.100). Catalysed by 3-oxoacyl-[acyl-carrier protein] reductase: Cyast_0838.
(15) (3R)-3-Hydroxydecanoyl-[acyl-carrier protein] <=> trans-Dec-2-enoyl-[acp]. (3R)-3-Hydroxydecanoyl-[acyl-carrier protein] <=> trans-Dec-2-enoyl-[acp] + H2O (R04535, EC 4.2.1.59). Catalysed by 3-hydroxyacyl-[acyl-carrier-protein] dehydratase: Cyast_0392.
(16) trans-Dec-2-enoyl-[acp] <=> Decanoyl-[acp]. Decanoyl-[acp] + NAD+ <=> trans-Dec-2-enoyl-[acp] + NADH + H+ (R04961, EC 1.3.1.9). Catalysed by enoyl-[acyl-carrier protein] reductase I: Cyast_0523. Alternatively: Decanoyl-[acp] + NADP+ <=> trans-Dec-2-enoyl-[acp] + NADPH + H+ (R04962, EC 1.3.1.10). Catalysed by enoyl-[acyl-carrier protein] reductase I: Cyast_0523.
(17) Decanoyl-[acp] + Malonyl-[acyl-carrier protein] <=> 3-Oxododecanoyl-[acp]. Decanoyl-[acp] + Malonyl-[acyl-carrier protein] <=> 3-Oxododecanoyl-[acp] + CO2 + Acyl-carrier protein (R04963, EC 2.3.1.179). Catalysed by 3-oxoacyl-[acyl-carrier-protein] synthase II: Cyast_0368, Cyast_2340.
(18) 3-Oxododecanoyl-[acp] <=> (3R)-3-Hydroxydodecanoyl-[acyl-carrier protein]. (3R)-3-Hydroxydodecanoyl-[acyl-carrier protein] + NADP+ <=> 3-Oxododecanoyl-[acp] + NADPH + H+ (R04964, EC 1.1.1.100). Catalysed by 3-oxoacyl-[acyl-carrier protein] reductase: Cyast_0838.
(19) (3R)-3-Hydroxydodecanoyl-[acyl-carrier protein] <=> trans-Dodec-2-enoyl-[acp]. (3R)-3-Hydroxydodecanoyl-[acyl-carrier protein] <=> trans-Dodec-2-enoyl-[acp] + H2O (R04965, EC 4.2.1.59). Catalysed by 3-hydroxyacyl-[acyl-carrier-protein] dehydratase: Cyast_0392.
(20) trans-Dodec-2-enoyl-[acp] <=> Dodecanoyl-[acyl-carrier protein]. Dodecanoyl-[acyl-carrier protein] + NAD+ <=> trans-Dodec-2-enoyl-[acp] + NADH + H+ (R04724, EC 1.3.1.9). Catalysed by enoyl-[acyl-carrier protein] reductase I: Cyast_0523. Alternatively: Dodecanoyl-[acyl-carrier protein] + NADP+ <=> trans-Dodec-2-enoyl-[acp] + NADPH + H+ (R04725, EC 1.3.1.10). Catalysed by enoyl-[acyl-carrier protein] reductase I: Cyast_0523.
(21) Dodecanoyl-[acyl-carrier protein] + Malonyl-[acyl-carrier protein] <=> 3-Oxotetradecanoyl-[acp]. Dodecanoyl-[acyl-carrier protein] + Malonyl-[acyl-carrier protein] <=> 3-Oxotetradecanoyl-[acp] + CO2 + Acyl-carrier protein (R04726, EC 2.3.1.179). Catalysed by 3-oxoacyl-[acyl-carrier-protein] synthase II: Cyast_0368, Cyast_2340.
(22) 3-Oxotetradecanoyl-[acp] <=> (3R)-3-Hydroxytetradecanoyl-[acyl-carrier protein]. (3R)-3-Hydroxytetradecanoyl-[acyl-carrier protein] + NADP+ <=> 3-Oxotetradecanoyl-[acp] + NADPH + H+ (R04566, EC 1.1.1.100). Catalysed by 3-oxoacyl-[acyl-carrier protein] reductase: Cyast_0838.
(23) (3R)-3-Hydroxytetradecanoyl-[acyl-carrier protein] <=> trans-Tetradec-2-enoyl-[acp]. (3R)-3-Hydroxytetradecanoyl-[acyl-carrier protein] <=> trans-Tetradec-2-enoyl-[acp] + H2O (R04568, EC 4.2.1.59). Catalysed by 3-hydroxyacyl-[acyl-carrier-protein] dehydratase: Cyast_0392.
(24) trans-Tetradec-2-enoyl-[acp] <=> Tetradecanoyl-[acp]. Tetradecanoyl-[acp] + NAD+ <=> trans-Tetradec-2-enoyl-[acp] + NADH + H+ (R04966, EC 1.3.1.9). Catalysed by enoyl-[acyl-carrier protein] reductase I: Cyast_0523. Alternatively: Tetradecanoyl-[acp] + NADP+ <=> trans-Tetradec-2-enoyl-[acp] + NADPH + H+ (R04967, EC 1.3.1.10). Catalysed by enoyl-[acyl-carrier protein] reductase I: Cyast_0523.
(25) Tetradecanoyl-[acp] + Malonyl-[acyl-carrier protein] <=> 3-Oxohexadecanoyl-[acp]. Tetradecanoyl-[acp] + Malonyl-[acyl-carrier protein] <=> 3-Oxohexadecanoyl-[acp] + CO2 + Acyl-carrier protein (R04968, EC 2.3.1.179). Catalysed by 3-oxoacyl-[acyl-carrier-protein] synthase II: Cyast_0368, Cyast_2340.
(26) 3-Oxohexadecanoyl-[acp] <=> (3R)-3-Hydroxypalmitoyl-[acyl-carrier protein]. (3R)-3-Hydroxypalmitoyl-[acyl-carrier protein] + NADP+ <=> 3-Oxohexadecanoyl-[acp] + NADPH + H+ (R04543, EC 1.1.1.100). Catalysed by 3-oxoacyl-[acyl-carrier protein] reductase: Cyast_0838.
(27) (3R)-3-Hydroxypalmitoyl-[acyl-carrier protein] <=> trans-Hexadec-2-enoyl-[acp]. (3R)-3-Hydroxypalmitoyl-[acyl-carrier protein] <=> trans-Hexadec-2-enoyl-[acp] + H2O (R04544, EC 4.2.1.59). Catalysed by 3-hydroxyacyl-[acyl-carrier-protein] dehydratase: Cyast_0392.
(28) trans-Hexadec-2-enoyl-[acp] <=> Hexadecanoyl-[acp]. Hexadecanoyl-[acp] + NAD+ <=> trans-Hexadec-2-enoyl-[acp] + NADH + H+ (R04969, EC 1.3.1.9). Catalysed by enoyl-[acyl-carrier protein] reductase I: Cyast_0523. Alternatively: Hexadecanoyl-[acp] + NADP+ <=> trans-Hexadec-2-enoyl-[acp] + NADPH + H+ (R04970, EC 1.3.1.10). Catalysed by enoyl-[acyl-carrier protein] reductase I: Cyast_0523.

## Reductive pentose phosphate cycle (Calvin cycle) (module M00165, complete in this genome)
(1) CO2 + D-Ribulose 1,5-bisphosphate <=> 3-Phospho-D-glycerate. D-Ribulose 1,5-bisphosphate + CO2 + H2O <=> 2 3-Phospho-D-glycerate (R00024, EC 4.1.1.39). Catalysed by ribulose-bisphosphate carboxylase large chain: Cyast_0117; ribulose-bisphosphate carboxylase small chain: Cyast_0119.
(2) 3-Phospho-D-glycerate <=> 3-Phospho-D-glyceroyl phosphate. ATP + 3-Phospho-D-glycerate <=> ADP + 3-Phospho-D-glyceroyl phosphate (R01512, EC 2.7.2.3). Catalysed by phosphoglycerate kinase: Cyast_0563.
(3) 3-Phospho-D-glyceroyl phosphate <=> D-Glyceraldehyde 3-phosphate. D-Glyceraldehyde 3-phosphate + Orthophosphate + NAD+ <=> 3-Phospho-D-glyceroyl phosphate + NADH + H+ (R01061, EC 1.2.1.59). Catalysed by glyceraldehyde-3-phosphate dehydrogenase (NAD(P)+) (phosphorylating): Cyast_1687. Alternatively: D-Glyceraldehyde 3-phosphate + Orthophosphate + NADP+ <=> 3-Phospho-D-glyceroyl phosphate + NADPH + H+ (R01063, EC 1.2.1.59). Catalysed by glyceraldehyde-3-phosphate dehydrogenase (NAD(P)+) (phosphorylating): Cyast_1687.
(4) D-Glyceraldehyde 3-phosphate <=> Glycerone phosphate (R01015, EC 5.3.1.1). Catalysed by triosephosphate isomerase (TIM): Cyast_0131.
(5) D-Glyceraldehyde 3-phosphate + Glycerone phosphate <=> D-Fructose 1,6-bisphosphate. D-Fructose 1,6-bisphosphate <=> Glycerone phosphate + D-Glyceraldehyde 3-phosphate (R01068, EC 4.1.2.13). Catalysed by fructose-bisphosphate aldolase, class II: Cyast_0008.
(6) D-Fructose 1,6-bisphosphate <=> D-Fructose 6-phosphate. D-Fructose 1,6-bisphosphate + H2O <=> D-Fructose 6-phosphate + Orthophosphate (R00762, EC 3.1.3.11). Catalysed by fructose-1,6-bisphosphatase I: Cyast_1038; fructose-1,6-bisphosphatase II / sedoheptulose-1,7-bisphosphatase: Cyast_0128.
(7) D-Fructose 6-phosphate + D-Glyceraldehyde 3-phosphate <=> D-Erythrose 4-phosphate + D-Xylulose 5-phosphate (R01067, EC 2.2.1.1). Catalysed by transketolase: Cyast_0544.
(8) D-Erythrose 4-phosphate + Glycerone phosphate <=> Sedoheptulose 1,7-bisphosphate. Sedoheptulose 1,7-bisphosphate <=> Glycerone phosphate + D-Erythrose 4-phosphate (R01829, EC 4.1.2.13). Catalysed by fructose-bisphosphate aldolase, class II: Cyast_0008.
(9) From the product of step 7: D-Erythrose 4-phosphate + D-Fructose 6-phosphate <=> Sedoheptulose 7-phosphate + D-Glyceraldehyde 3-phosphate. Sedoheptulose 7-phosphate + D-Glyceraldehyde 3-phosphate <=> D-Erythrose 4-phosphate + D-Fructose 6-phosphate (R08575, EC 2.2.1.2). Catalysed by transaldolase: Cyast_0792.
(10) From the product of step 8: Sedoheptulose 1,7-bisphosphate <=> Sedoheptulose 7-phosphate. Sedoheptulose 1,7-bisphosphate + H2O <=> Sedoheptulose 7-phosphate + Orthophosphate (R01845, EC 3.1.3.11, 3.1.3.37). Catalysed by fructose-1,6-bisphosphatase II / sedoheptulose-1,7-bisphosphatase: Cyast_0128.
(11) Sedoheptulose 7-phosphate + D-Glyceraldehyde 3-phosphate <=> D-Ribose 5-phosphate + D-Xylulose 5-phosphate (R01641, EC 2.2.1.1). Catalysed by transketolase: Cyast_0544.
(12) D-Ribose 5-phosphate <=> D-Ribulose 5-phosphate (R01056, EC 5.3.1.6). Catalysed by ribose 5-phosphate isomerase A: Cyast_1903.
(13) From the product of step 11: D-Xylulose 5-phosphate <=> D-Ribulose 5-phosphate. D-Ribulose 5-phosphate <=> D-Xylulose 5-phosphate (R01529, EC 5.1.3.1). Catalysed by ribulose-phosphate 3-epimerase: Cyast_1409.
(14) D-Ribulose 5-phosphate <=> D-Ribulose 1,5-bisphosphate. ATP + D-Ribulose 5-phosphate <=> ADP + D-Ribulose 1,5-bisphosphate (R01523, EC 2.7.1.19). Catalysed by phosphoribulokinase: Cyast_2117.

## Pentose phosphate pathway (Pentose phosphate cycle) (module M00004, complete in this genome)
(1) beta-D-Glucose 6-phosphate <=> D-Glucono-1,5-lactone 6-phosphate. beta-D-Glucose 6-phosphate + NADP+ <=> D-Glucono-1,5-lactone 6-phosphate + NADPH + H+ (R02736, EC 1.1.1.363, 1.1.1.49). Catalysed by glucose-6-phosphate 1-dehydrogenase: Cyast_1305. Alternatively: beta-D-Glucose 6-phosphate + NAD+ <=> D-Glucono-1,5-lactone 6-phosphate + NADH + H+ (R10907, EC 1.1.1.363). Catalysed by glucose-6-phosphate 1-dehydrogenase: Cyast_1305.
(2) D-Glucono-1,5-lactone 6-phosphate <=> 6-Phospho-D-gluconate. D-Glucono-1,5-lactone 6-phosphate + H2O <=> 6-Phospho-D-gluconate (R02035, EC 3.1.1.31). Catalysed by 6-phosphogluconolactonase: Cyast_2637.
(3) 6-Phospho-D-gluconate <=> D-Ribulose 5-phosphate. 6-Phospho-D-gluconate + NADP+ <=> D-Ribulose 5-phosphate + CO2 + NADPH + H+ (R01528, EC 1.1.1.44). Catalysed by 6-phosphogluconate dehydrogenase: Cyast_1843. Alternatively: 6-Phospho-D-gluconate + NAD+ <=> D-Ribulose 5-phosphate + CO2 + NADH + H+ (R10221, EC 1.1.1.343). Catalysed by 6-phosphogluconate dehydrogenase: Cyast_1843.
(4) D-Ribulose 5-phosphate <=> D-Xylulose 5-phosphate. Reaction R01529 (Cyast_1409), as in step 13 of module M00165.
(5) From the product of step 3: D-Ribulose 5-phosphate <=> D-Ribose 5-phosphate. Reaction R01056 (Cyast_1903), as in step 12 of module M00165.
(6) D-Ribose 5-phosphate + D-Xylulose 5-phosphate <=> Sedoheptulose 7-phosphate + D-Glyceraldehyde 3-phosphate. Reaction R01641 (Cyast_0544), as in step 11 of module M00165.
(7) Sedoheptulose 7-phosphate + D-Glyceraldehyde 3-phosphate <=> D-Erythrose 4-phosphate + D-Fructose 6-phosphate. Reaction R08575 (Cyast_0792), as in step 9 of module M00165.
(8) D-Erythrose 4-phosphate + D-Xylulose 5-phosphate <=> D-Fructose 6-phosphate + D-Glyceraldehyde 3-phosphate. Reaction R01067 (Cyast_0544), as in step 7 of module M00165.
(9) D-Fructose 6-phosphate <=> alpha-D-Glucose 6-phosphate. alpha-D-Glucose 6-phosphate <=> D-Fructose 6-phosphate (R13199, EC 5.3.1.9). Catalysed by glucose-6-phosphate isomerase: Cyast_2738.
(10) alpha-D-Glucose 6-phosphate <=> beta-D-Glucose 6-phosphate (R02739, EC 5.3.1.9). Catalysed by glucose-6-phosphate isomerase: Cyast_2738.

## Valine/isoleucine biosynthesis, pyruvate => valine / 2-oxobutanoate => isoleucine (module M00019, complete in this genome)
(1) Pyruvate <=> (S)-2-Acetolactate. (S)-2-Acetolactate + CO2 <=> 2 Pyruvate (R00226, EC 2.2.1.6). Catalysed by acetolactate synthase I/II/III large subunit: Cyast_1132, Cyast_1765; acetolactate synthase I/III small subunit: Cyast_2526.
(2) (S)-2-Acetolactate <=> 3-Hydroxy-3-methyl-2-oxobutanoic acid (R05071, EC 1.1.1.86). Catalysed by ketol-acid reductoisomerase: Cyast_1857.
(3) 3-Hydroxy-3-methyl-2-oxobutanoic acid => (R)-2,3-Dihydroxy-3-methylbutanoate. (R)-2,3-Dihydroxy-3-methylbutanoate + NADP+ <=> 3-Hydroxy-3-methyl-2-oxobutanoic acid + NADPH + H+ (R04440, EC 1.1.1.86). Catalysed by ketol-acid reductoisomerase: Cyast_1857.
* Alternative to steps 2-3: (S)-2-Acetolactate => (R)-2,3-Dihydroxy-3-methylbutanoate. (R)-2,3-Dihydroxy-3-methylbutanoate + NADP+ <=> (S)-2-Acetolactate + NADPH + H+ (R04439, EC 1.1.1.86). Catalysed by ketol-acid reductoisomerase: Cyast_1857.
(4) (R)-2,3-Dihydroxy-3-methylbutanoate <=> 3-Methyl-2-oxobutanoic acid. (R)-2,3-Dihydroxy-3-methylbutanoate <=> 3-Methyl-2-oxobutanoic acid + H2O (R04441, EC 4.2.1.9). Catalysed by dihydroxy-acid dehydratase: Cyast_0275.
(5) 3-Methyl-2-oxobutanoic acid <=> L-Valine. L-Valine + 2-Oxoglutarate <=> 3-Methyl-2-oxobutanoic acid + L-Glutamate (R01214, EC 2.6.1.42). Catalysed by branched-chain amino acid aminotransferase: Cyast_1614.
(6) New starting compound: 2-Oxobutanoate <=> (S)-2-Aceto-2-hydroxybutanoate. Pyruvate + 2-Oxobutanoate <=> (S)-2-Aceto-2-hydroxybutanoate + CO2 (R08648, EC 2.2.1.6). Catalysed by acetolactate synthase I/II/III large subunit: Cyast_1132, Cyast_1765; acetolactate synthase I/III small subunit: Cyast_2526.
(7) (S)-2-Aceto-2-hydroxybutanoate <=> (R)-3-Hydroxy-3-methyl-2-oxopentanoate (R05069, EC 1.1.1.86). Catalysed by ketol-acid reductoisomerase: Cyast_1857.
(8) (R)-3-Hydroxy-3-methyl-2-oxopentanoate => (R)-2,3-Dihydroxy-3-methylpentanoate. (R)-2,3-Dihydroxy-3-methylpentanoate + NADP+ <=> (R)-3-Hydroxy-3-methyl-2-oxopentanoate + NADPH + H+ (R05068, EC 1.1.1.86). Catalysed by ketol-acid reductoisomerase: Cyast_1857.
(9) (R)-2,3-Dihydroxy-3-methylpentanoate <=> (S)-3-Methyl-2-oxopentanoic acid. (R)-2,3-Dihydroxy-3-methylpentanoate <=> (S)-3-Methyl-2-oxopentanoic acid + H2O (R05070, EC 4.2.1.9). Catalysed by dihydroxy-acid dehydratase: Cyast_0275.
(10) (S)-3-Methyl-2-oxopentanoic acid <=> L-Isoleucine. L-Isoleucine + 2-Oxoglutarate <=> (S)-3-Methyl-2-oxopentanoic acid + L-Glutamate (R02199, EC 2.6.1.42). Catalysed by branched-chain amino acid aminotransferase: Cyast_1614.

## De novo purine biosynthesis, PRPP + glutamine => IMP (module M00048, complete in this genome)
(1) 5-Phospho-alpha-D-ribose 1-diphosphate + L-Glutamine <=> 5-Phosphoribosylamine. 5-Phosphoribosylamine + Diphosphate + L-Glutamate <=> L-Glutamine + 5-Phospho-alpha-D-ribose 1-diphosphate + H2O (R01072, EC 2.4.2.14). Catalysed by amidophosphoribosyltransferase: Cyast_2821.
(2) 5-Phosphoribosylamine <=> 5'-Phosphoribosylglycinamide. ATP + 5-Phosphoribosylamine + Glycine <=> ADP + Orthophosphate + 5'-Phosphoribosylglycinamide (R04144, EC 6.3.4.13). Catalysed by phosphoribosylamine---glycine ligase: Cyast_1712.
(3) 5'-Phosphoribosylglycinamide <=> 5'-Phosphoribosyl-N-formylglycinamide. 10-Formyltetrahydrofolate + 5'-Phosphoribosylglycinamide <=> Tetrahydrofolate + 5'-Phosphoribosyl-N-formylglycinamide (R04325, EC 2.1.2.2). Catalysed by phosphoribosylglycinamide formyltransferase 1: Cyast_1887.
(4) 5'-Phosphoribosyl-N-formylglycinamide <=> 2-(Formamido)-N1-(5'-phosphoribosyl)acetamidine. ATP + 5'-Phosphoribosyl-N-formylglycinamide + L-Glutamine + H2O <=> ADP + Orthophosphate + 2-(Formamido)-N1-(5'-phosphoribosyl)acetamidine + L-Glutamate (R04463, EC 6.3.5.3). Catalysed by phosphoribosylformylglycinamidine synthase subunit PurS: Cyast_0946; phosphoribosylformylglycinamidine synthase subunit PurQ / glutaminase: Cyast_0947; phosphoribosylformylglycinamidine synthase subunit PurL: Cyast_1604.
(5) 2-(Formamido)-N1-(5'-phosphoribosyl)acetamidine <=> Aminoimidazole ribotide. ATP + 2-(Formamido)-N1-(5'-phosphoribosyl)acetamidine <=> ADP + Orthophosphate + Aminoimidazole ribotide (R04208, EC 6.3.3.1). Catalysed by phosphoribosylformylglycinamidine cyclo-ligase: Cyast_0766.
(6) Aminoimidazole ribotide <=> 5-Carboxyamino-1-(5-phospho-D-ribosyl)imidazole. ATP + Aminoimidazole ribotide + HCO3- <=> ADP + Orthophosphate + 5-Carboxyamino-1-(5-phospho-D-ribosyl)imidazole (R07404, EC 6.3.4.18). Catalysed by 5-(carboxyamino)imidazole ribonucleotide synthase: Cyast_0494.
(7) 5-Carboxyamino-1-(5-phospho-D-ribosyl)imidazole <=> 1-(5-Phospho-D-ribosyl)-5-amino-4-imidazolecarboxylate (R07405, EC 5.4.99.18). Catalysed by 5-(carboxyamino)imidazole ribonucleotide mutase: Cyast_1527.
(8) 1-(5-Phospho-D-ribosyl)-5-amino-4-imidazolecarboxylate <=> 1-(5'-Phosphoribosyl)-5-amino-4-(N-succinocarboxamide)-imidazole. ATP + 1-(5-Phospho-D-ribosyl)-5-amino-4-imidazolecarboxylate + L-Aspartate <=> ADP + Orthophosphate + 1-(5'-Phosphoribosyl)-5-amino-4-(N-succinocarboxamide)-imidazole (R04591, EC 6.3.2.6). Catalysed by phosphoribosylaminoimidazole-succinocarboxamide synthase: Cyast_2646.
(9) 1-(5'-Phosphoribosyl)-5-amino-4-(N-succinocarboxamide)-imidazole <=> 1-(5'-Phosphoribosyl)-5-amino-4-imidazolecarboxamide. 1-(5'-Phosphoribosyl)-5-amino-4-(N-succinocarboxamide)-imidazole <=> Fumarate + 1-(5'-Phosphoribosyl)-5-amino-4-imidazolecarboxamide (R04559, EC 4.3.2.2). Catalysed by adenylosuccinate lyase: Cyast_1112.
(10) 1-(5'-Phosphoribosyl)-5-amino-4-imidazolecarboxamide <=> 1-(5'-Phosphoribosyl)-5-formamido-4-imidazolecarboxamide. 10-Formyltetrahydrofolate + 1-(5'-Phosphoribosyl)-5-amino-4-imidazolecarboxamide <=> Tetrahydrofolate + 1-(5'-Phosphoribosyl)-5-formamido-4-imidazolecarboxamide (R04560, EC 2.1.2.3). Catalysed by phosphoribosylaminoimidazolecarboxamide formyltransferase / IMP cyclohydrolase: Cyast_1476.
(11) 1-(5'-Phosphoribosyl)-5-formamido-4-imidazolecarboxamide <=> IMP. IMP + H2O <=> 1-(5'-Phosphoribosyl)-5-formamido-4-imidazolecarboxamide (R01127, EC 3.5.4.10). Catalysed by phosphoribosylaminoimidazolecarboxamide formyltransferase / IMP cyclohydrolase: Cyast_1476.

## Glycolysis (Embden-Meyerhof pathway), glucose => pyruvate (module M00001, complete in this genome)
(1) alpha-D-Glucose <=> alpha-D-Glucose 6-phosphate. ATP + alpha-D-Glucose <=> ADP + alpha-D-Glucose 6-phosphate (R01786, EC 2.7.1.2). Catalysed by glucokinase: Cyast_1558.
(2) alpha-D-Glucose 6-phosphate <=> D-Fructose 6-phosphate. Reaction R13199 (Cyast_2738), as in step 9 of module M00004.
(3) D-Fructose 6-phosphate <=> D-Fructose 1,6-bisphosphate. ATP + D-Fructose 6-phosphate <=> ADP + D-Fructose 1,6-bisphosphate (R00756, EC 2.7.1.11). Catalysed by ATP-dependent phosphofructokinase / diphosphate-dependent phosphofructokinase: Cyast_1226.
(4) D-Fructose 1,6-bisphosphate <=> Glycerone phosphate + D-Glyceraldehyde 3-phosphate. Reaction R01068 (Cyast_0008), as in step 5 of module M00165.
(5) Glycerone phosphate <=> D-Glyceraldehyde 3-phosphate. Reaction R01015 (Cyast_0131), as in step 4 of module M00165.
(6) D-Glyceraldehyde 3-phosphate <=> 3-Phospho-D-glyceroyl phosphate. Reaction R01061 (Cyast_1687), as in step 3 of module M00165. Alternatively: Reaction R01063 (Cyast_1687), as in step 3 of module M00165.
(7) 3-Phospho-D-glyceroyl phosphate <=> 3-Phospho-D-glycerate. Reaction R01512 (Cyast_0563), as in step 2 of module M00165.
(8) 3-Phospho-D-glycerate <=> 2-Phospho-D-glycerate. 2-Phospho-D-glycerate <=> 3-Phospho-D-glycerate (R01518, EC 5.4.2.12). Catalysed by 2,3-bisphosphoglycerate-independent phosphoglycerate mutase: Cyast_0319.
(9) 2-Phospho-D-glycerate <=> Phosphoenolpyruvate. 2-Phospho-D-glycerate <=> Phosphoenolpyruvate + H2O (R00658, EC 4.2.1.11). Catalysed by enolase 1/2/3: Cyast_2214.
(10) Phosphoenolpyruvate <=> Pyruvate. ATP + Pyruvate <=> ADP + Phosphoenolpyruvate (R00200, EC 2.7.1.40). Catalysed by pyruvate kinase: Cyast_0517.

## Lycopene biosynthesis, geranylgeranyl-PP => lycopene (module M00097, complete in this genome)
(1) Geranylgeranyl diphosphate <=> Prephytoene diphosphate. 2 Geranylgeranyl diphosphate <=> Diphosphate + Prephytoene diphosphate (R02065, EC 2.5.1.32). Catalysed by 15-cis-phytoene synthase: Cyast_1864.
(2) Prephytoene diphosphate <=> 15-cis-Phytoene. Prephytoene diphosphate <=> Diphosphate + 15-cis-Phytoene (R04218, EC 2.5.1.32). Catalysed by 15-cis-phytoene synthase: Cyast_1864.
(3) 15-cis-Phytoene <=> 15,9'-dicis-Phytofluene. 15-cis-Phytoene + Plastoquinone <=> 15,9'-dicis-Phytofluene + Plastoquinol (R09653, EC 1.3.5.5). Catalysed by 15-cis-phytoene desaturase: Cyast_1865.
(4) 15,9'-dicis-Phytofluene <=> 9,15,9'-tricis-zeta-Carotene. 15,9'-dicis-Phytofluene + Plastoquinone <=> 9,15,9'-tricis-zeta-Carotene + Plastoquinol (R09654, EC 1.3.5.5). Catalysed by 15-cis-phytoene desaturase: Cyast_1865.
(5) 9,15,9'-tricis-zeta-Carotene <=> 9,9'-dicis-zeta-Carotene (R09655, EC 5.2.1.12). Catalysed by zeta-carotene isomerase: Cyast_1185.
(6) 9,9'-dicis-zeta-Carotene <=> 7,9,9'-tricis-Neurosporene. 9,9'-dicis-zeta-Carotene + Quinone <=> 7,9,9'-tricis-Neurosporene + Hydroquinone (R09656, EC 1.3.5.6). Catalysed by zeta-carotene desaturase: Cyast_1610.
(7) 7,9,9'-tricis-Neurosporene <=> 7,9,7',9'-tetracis-Lycopene. 7,9,9'-tricis-Neurosporene + Quinone <=> 7,9,7',9'-tetracis-Lycopene + Hydroquinone (R09658, EC 1.3.5.6). Catalysed by zeta-carotene desaturase: Cyast_1610.
(8) 7,9,7',9'-tetracis-Lycopene <=> Lycopene (R07512, EC 5.2.1.13). Catalysed by prolycopene isomerase: Cyast_0607.
(9) From the product of step 2: 15-cis-Phytoene <=> all-trans-Phytofluene. Reaction R09692. No gene is listed for this step.
(10) all-trans-Phytofluene <=> all-trans-zeta-Carotene. all-trans-Phytofluene + Acceptor <=> all-trans-zeta-Carotene + Reduced acceptor (R04787, EC 1.3.5.5). Catalysed by 15-cis-phytoene desaturase: Cyast_1865.
(11) all-trans-zeta-Carotene <=> all-trans-Neurosporene. all-trans-zeta-Carotene + Reduced acceptor + Oxygen <=> all-trans-Neurosporene + 2 H2O + Acceptor (R04798, EC 1.3.5.6). Catalysed by zeta-carotene desaturase: Cyast_1610.
(12) all-trans-Neurosporene <=> Lycopene. all-trans-Neurosporene + Reduced acceptor + Oxygen <=> Lycopene + Acceptor + 2 H2O (R04800, EC 1.3.5.6). Catalysed by zeta-carotene desaturase: Cyast_1610.

## Heme biosynthesis, plants and bacteria, glutamate => heme (module M00121, complete in this genome)
(1) L-Glutamate <=> L-Glutamyl-tRNA(Glu). tRNA(Glu) + L-Glutamate + ATP <=> L-Glutamyl-tRNA(Glu) + Diphosphate + AMP (R05578, EC 6.1.1.17). Catalysed by glutamyl-tRNA synthetase: Cyast_2284.
(2) L-Glutamyl-tRNA(Glu) <=> (S)-4-Amino-5-oxopentanoate. L-Glutamyl-tRNA(Glu) + NADPH + H+ <=> (S)-4-Amino-5-oxopentanoate + tRNA(Glu) + NADP+ (R04109, EC 1.2.1.70). Catalysed by glutamyl-tRNA reductase: Cyast_1204.
(3) (S)-4-Amino-5-oxopentanoate <=> 5-Aminolevulinate. 5-Aminolevulinate <=> (S)-4-Amino-5-oxopentanoate (R02272, EC 5.4.3.8). Catalysed by glutamate-1-semialdehyde 2,1-aminomutase: Cyast_0066.
(4) 5-Aminolevulinate <=> Porphobilinogen. 2 5-Aminolevulinate <=> Porphobilinogen + 2 H2O (R00036, EC 4.2.1.24). Catalysed by porphobilinogen synthase: Cyast_1560.
(5) Porphobilinogen <=> Hydroxymethylbilane. 4 Porphobilinogen + H2O <=> Hydroxymethylbilane + 4 Ammonia (R00084, EC 2.5.1.61). Catalysed by hydroxymethylbilane synthase: Cyast_1036.
(6) Hydroxymethylbilane <=> Uroporphyrinogen III. Hydroxymethylbilane <=> Uroporphyrinogen III + H2O (R03165, EC 4.2.1.75). Catalysed by uroporphyrinogen-III synthase: Cyast_2150.
(7) Uroporphyrinogen III <=> Coproporphyrinogen III. Uroporphyrinogen III <=> Coproporphyrinogen III + 4 CO2 (R03197, EC 4.1.1.37). Catalysed by uroporphyrinogen decarboxylase: Cyast_2146.
(8) Coproporphyrinogen III <=> Protoporphyrinogen IX. Coproporphyrinogen III + Oxygen <=> Protoporphyrinogen IX + 2 CO2 + 2 H2O (R03220, EC 1.3.3.3). Catalysed by coproporphyrinogen III oxidase: Cyast_0685, Cyast_2868.
(9) Protoporphyrinogen IX <=> Protoporphyrin. Protoporphyrinogen IX + 3 Acceptor <=> Protoporphyrin + 3 Reduced acceptor (R12605, EC 1.3.99.-). Catalysed by protoporphyrinogen IX oxidase: Cyast_1398.
(10) Protoporphyrin <=> Heme. Protoporphyrin + Fe2+ <=> Heme + 2 H+ (R00310, EC 4.98.1.1). Catalysed by protoporphyrin/coproporphyrin ferrochelatase: Cyast_0236, Cyast_2576.

## C5 isoprenoid biosynthesis, non-mevalonate pathway (module M00096, complete in this genome)
(1) D-Glyceraldehyde 3-phosphate + Pyruvate <=> 1-Deoxy-D-xylulose 5-phosphate. Pyruvate + D-Glyceraldehyde 3-phosphate <=> 1-Deoxy-D-xylulose 5-phosphate + CO2 (R05636, EC 2.2.1.7). Catalysed by 1-deoxy-D-xylulose-5-phosphate synthase: Cyast_1509.
(2) 1-Deoxy-D-xylulose 5-phosphate <=> 2-C-Methyl-D-erythritol 4-phosphate. 2-C-Methyl-D-erythritol 4-phosphate + NADP+ <=> 1-Deoxy-D-xylulose 5-phosphate + NADPH + H+ (R05688, EC 1.1.1.267). Catalysed by 1-deoxy-D-xylulose-5-phosphate reductoisomerase: Cyast_2118.
(3) 2-C-Methyl-D-erythritol 4-phosphate <=> 4-(Cytidine 5'-diphospho)-2-C-methyl-D-erythritol. 2-C-Methyl-D-erythritol 4-phosphate + CTP <=> 4-(Cytidine 5'-diphospho)-2-C-methyl-D-erythritol + Diphosphate (R05633, EC 2.7.7.60). Catalysed by 2-C-methyl-D-erythritol 4-phosphate cytidylyltransferase: Cyast_2665.
(4) 4-(Cytidine 5'-diphospho)-2-C-methyl-D-erythritol <=> 2-Phospho-4-(cytidine 5'-diphospho)-2-C-methyl-D-erythritol. 4-(Cytidine 5'-diphospho)-2-C-methyl-D-erythritol + ATP <=> 2-Phospho-4-(cytidine 5'-diphospho)-2-C-methyl-D-erythritol + ADP (R05634, EC 2.7.1.148). Catalysed by 4-diphosphocytidyl-2-C-methyl-D-erythritol kinase: Cyast_0177.
(5) 2-Phospho-4-(cytidine 5'-diphospho)-2-C-methyl-D-erythritol <=> 2-C-Methyl-D-erythritol 2,4-cyclodiphosphate. 2-Phospho-4-(cytidine 5'-diphospho)-2-C-methyl-D-erythritol <=> 2-C-Methyl-D-erythritol 2,4-cyclodiphosphate + CMP (R05637, EC 4.6.1.12). Catalysed by 2-C-methyl-D-erythritol 2,4-cyclodiphosphate synthase: Cyast_0258.
(6) 2-C-Methyl-D-erythritol 2,4-cyclodiphosphate <=> 1-Hydroxy-2-methyl-2-butenyl 4-diphosphate. 2-C-Methyl-D-erythritol 2,4-cyclodiphosphate + 2 Reduced ferredoxin <=> 1-Hydroxy-2-methyl-2-butenyl 4-diphosphate + H2O + 2 Oxidized ferredoxin (R08689, EC 1.17.7.1). Catalysed by (E)-4-hydroxy-3-methylbut-2-enyl-diphosphate synthase: Cyast_1551. Alternatively: 1-Hydroxy-2-methyl-2-butenyl 4-diphosphate + H2O + Oxidized flavodoxin <=> 2-C-Methyl-D-erythritol 2,4-cyclodiphosphate + Reduced flavodoxin (R10859, EC 1.17.7.3). Catalysed by (E)-4-hydroxy-3-methylbut-2-enyl-diphosphate synthase: Cyast_1551.
(7) 1-Hydroxy-2-methyl-2-butenyl 4-diphosphate <=> Isopentenyl diphosphate. 1-Hydroxy-2-methyl-2-butenyl 4-diphosphate + 2 Reduced ferredoxin + 2 H+ <=> Isopentenyl diphosphate + 2 Oxidized ferredoxin + H2O (R05884, EC 1.17.7.4). Catalysed by 4-hydroxy-3-methylbut-2-en-1-yl diphosphate reductase: Cyast_2221.
(8) Isopentenyl diphosphate <=> Dimethylallyl diphosphate (R01123, EC 5.3.3.2). Catalysed by isopentenyl-diphosphate Delta-isomerase: Cyast_0615.

## Lysine biosynthesis, DAP aminotransferase pathway, aspartate => lysine (module M00527, complete in this genome)
(1) L-Aspartate <=> 4-Phospho-L-aspartate. ATP + L-Aspartate <=> ADP + 4-Phospho-L-aspartate (R00480, EC 2.7.2.4). Catalysed by aspartate kinase: Cyast_2095.
(2) 4-Phospho-L-aspartate <=> L-Aspartate 4-semialdehyde. L-Aspartate 4-semialdehyde + Orthophosphate + NADP+ <=> 4-Phospho-L-aspartate + NADPH + H+ (R02291, EC 1.2.1.11). Catalysed by aspartate-semialdehyde dehydrogenase: Cyast_1473.
(3) L-Aspartate 4-semialdehyde <=> (2S,4S)-4-Hydroxy-2,3,4,5-tetrahydrodipicolinate. L-Aspartate 4-semialdehyde + Pyruvate <=> (2S,4S)-4-Hydroxy-2,3,4,5-tetrahydrodipicolinate + H2O (R10147, EC 4.3.3.7). Catalysed by 4-hydroxy-tetrahydrodipicolinate synthase: Cyast_1471.
